model_Cparapsilosis_Clean (Jeong-Ih-Shin/polymicrobial-otitis-gem): Oxidative Phosphorylation
Organism: an organism or community that the file does not name
7 reactions and 8 genes.

1. Diphosphate + H2O => 2 Orthophosphate, EC 3.6.1.1
   C00013_Diphosphate + C00001 => 2 C00009_Orthophosphate  (cytoplasmic)
   Genes: CPAR2_803510 or CPAR2_806200

2. Orthophosphate (mito) + ADP (mito) + 3 H+ (cyto) => ATP (mito) + H2O (mito) + 3 H+ (mito), EC 7.2.2.19, 7.1.2.1, 7.1.2.2
   C00008_ADP [mitochondria] + 3 C00080_H+ [cytoplasmic] + C00009_Orthophosphate [mitochondria] => C00002_ATP [mitochondria] + C00001 [mitochondria] + 3 C00080_H+ [mitochondria]
   Genes: CPAR2_502950 or CPAR2_402220 or CPAR2_503580

3. Diphosphate + H2O => 2 Orthophosphate, EC 3.6.1.1
   C00001 + C00013_Diphosphate => 2 C00009_Orthophosphate  (mitochondria)
   Genes: CPAR2_806200 or CPAR2_803510

4. Oxygen + 4 Ferrocytochrome c + 4 H+ => 4 Ferricytochrome c + 2 H2O, EC 7.1.1.9
   4 C00126_Ferrocytochrome c [mitochondria] + C00007_Oxygen [mitochondria] + 6 C00080_H+ [mitochondria] => 2 C00001 [mitochondria] + 4 C00125_Ferricytochrome c [mitochondria] + 2 C00080_H+ [cytoplasmic]

5. Ubiquinone-9 + NADH + 5 H+ (Mito) <=> Ubiquinol-9 + NAD+ 4 H+ (Cyto), EC 7.1.1.2
   5 C00080_H+ [mitochondria] + C01967_Ubiquinone-9 [mitochondria] + C00004_NADH [mitochondria] <=> C00003_NAD+ [mitochondria] + M8416_Ubiquinol-9 [mitochondria] + 4 C00080_H+ [cytoplasmic]
   Genes: CPAR2_103910

6. Ubiquinone-9 + Succinate <=> Ubiquinol-9 + Fumarate
   C00042_Succinate + C01967_Ubiquinone-9 <=> C00122_Fumarate + M8416_Ubiquinol-9  (mitochondria)

7. 1.5 H+ (mito) + 2 Ferricytochrome c (mito) + Ubiquinol-9 (mito) => Ubiquinone-9 (mito) + 1.5 H+ (cyto) + 2 Ferrocytochrome c (mito), EC 7.1.1.8
   1.5 C00080_H+ [mitochondria] + 2 C00125_Ferricytochrome c [mitochondria] + M8416_Ubiquinol-9 [mitochondria] => 2 C00126_Ferrocytochrome c [mitochondria] + 1.5 C00080_H+ [cytoplasmic] + C01967_Ubiquinone-9 [mitochondria]
   Genes: CPAR2_806050 or CPAR2_210070